Terpenoid backbone biosynthesis in Listeria monocytogenes serotype 1/2a str. 98-2035
Subsystem of 1196178.3 (emmamglass/PATHGENN), a genome-scale metabolic model of Listeria monocytogenes serotype 1/2a str. 98-2035. It holds 15 reactions and 20 genes.
The model file names no subsystems; reactions are grouped by the subsystem or pathway that their identifiers have in BiGG, VMH, KEGG or MetaCyc, so a group may be only a fragment of its pathway.
Gene identifiers with a prefix, such as azz:DEW08_08080, appear to be sequence matches in KEGG and can belong to other species.

reaction | equation | compartment | EC | gene rule | PMID
(E)-4-hydroxy-3-methylbut-2-en-1-yl-diphosphate:oxidized ferredoxin | 2-C-methyl-D-erythritol2-4-cyclodiphosphate + 2 H+ + 2 Reducedferredoxin ⇌ H2O + 1-Hydroxy-2-methyl-2-butenyl 4-diphosphate + 2 Oxidizedferredoxin | cytosol | 1.17.7.1 | azz:DEW08_08080 or lmo:lmo1441 | -
(E)-4-hydroxy-3-methylbut-2-en-1-yl diphosphate reductase | 1-Hydroxy-2-methyl-2-butenyl 4-diphosphate + NADH + H+ → H2O + NAD + DMAPP | cytosol | 1.17.1.2 | sth:STH1670 or piv:NCTC13079_00754 or lmn:LM5578_1593 | -
Isopentenylpyrophosphate Isomerase | Isopentenyldiphosphate ⇌ DMAPP | cytosol | 5.3.3.2 | ment:CS528_02650 or lmn:LM5578_1524 | -
(2E,6E)-farnesyl diphosphate synthetase | Isopentenyldiphosphate + DMAPP → PPi + H+ + Geranyldiphosphate | cytosol | 2.5.1.1 | lmo:lmo1363 | -
(2E,6E)-farnesyl diphosphate synthase | Geranyldiphosphate + Isopentenyldiphosphate → PPi + H+ + Farnesyldiphosphate | cytosol | 2.5.1.10 | lmo:lmo1363 | -
Heppp Synthase | Farnesyldiphosphate + 4 Isopentenyldiphosphate → all-trans-Heptaprenyl diphosphate + 4 PPi + 4 H+ | cytosol | 2.5.1.30 | lmo:lmo1932 or lmn:LM5578_2131 or lmo:lmo2640 or sth:STH903 or lmo:lmo2641 | -
Trans,Trans-Farnesyl-Diphosphate:Isopentenyl-Diphosphate Farnesyltranstransferase | Isopentenyldiphosphate + Farnesyldiphosphate → Geranylgeranyl diphosphate + PPi + H+ | cytosol | 2.5.1.29 | lmo:lmo1363 | -
(E)-4-hydroxy-3-methylbut-2-en-1-yl diphosphate reductase | NADPH + H+ + 1-Hydroxy-2-methyl-2-butenyl 4-diphosphate → H2O + NADP + Isopentenyldiphosphate | cytosol | 1.17.1.2 | sth:STH1670 or piv:NCTC13079_00754 or lmn:LM5578_1593 | -
Di-Trans,Poly-Cis-Decaprenyl-Diphosphate:Isopentenyl-Diphosphate | trans,trans,cis-Geranylgeranyl diphosphate + 7 Isopentenyldiphosphate → 7 PPi + 7 H+ + Bactoprenyl diphosphate | cytosol | 2.5.1.31 | lmo:lmo1315 | -
Hydroxymethylglutaryl-Coa Reductase | Mevalonic acid + 2 NAD + CoA ⇌ 2 NADH + 2 H+ + HMG-CoA | cytosol | 1.1.1.88 | lmo:lmo0825 | -
Cdp-Me Kinase | 4--cytidine5-diphospho-2-C-methyl-D-erythritol + ATP ⇌ 2-phospho-4--cytidine5-diphospho-2-C-methyl-D-erythritol + ADP + H+ | cytosol | 2.7.1.148 | lmo:lmo0190 | -
1-Deoxy-D-xylulose-5-phosphate isomeroreductase | 2-C-methyl-D-erythritol4-phosphate + NADP ⇌ NADPH + H+ + 1-deoxy-D-xylulose5-phosphate | cytosol | 1.1.1.267 | lmo:lmo1317 | -
Atp:(R)-5-Phosphomevalonate Phosphotransferase | 5-phosphomevalonate + ATP + H+ ⇌ ADP + 5-diphosphomevalonate | cytosol | 2.7.4.2 | lmoe:BN418_0012 | -
Atp:(R)-5-Diphosphomevalonate Carboxy-Lyase (Adding Atp; Isopentenyl-Diphosphate-Forming) | 5-diphosphomevalonate + ATP → Isopentenyldiphosphate + ADP + Phosphate + CO2 | cytosol | 4.1.1.33 | lmo:lmo0011 | -
2-C-methyl-D-erythritol 2,4-cyclodiphosphate synthase | CMP + 2-C-methyl-D-erythritol2-4-cyclodiphosphate → 2-phospho-4--cytidine5-diphospho-2-C-methyl-D-erythritol | cytosol | 4.6.1.12 | lmn:LM5578_0278 | -